Caenorhabditis_elegans_metabolic_network_model_iCEL1273 (ImNotaGit/MTA): genome-scale metabolic model of Caenorhabditis elegans
File iCEL1273.xml in the GitHub repository ImNotaGit/MTA.
Global-scale Metabolic Network Model of Caenorhabditis elegans

The model has 1985 reactions, 1718 metabolites and 1275 genes. Metabolites by compartment: cytosol 875, extracellular 484, mitochondria 359.

Subsystems (reactions, genes):
- Transport: 442, 15
- Exchange with the environment: 240, 0
- Purine metabolism: 69, 85
- Carnitine shuttle: 61, 11
- Pyrimidine metabolism: 53, 44
- Aminoacyl-tRNA biosynthesis: 41, 35
- Fatty acid metabolism: 35, 36
- Glycerophospholipid metabolism: 34, 53
- N-Glycan biosynthesis: 33, 35
- Tryptophan metabolism: 31, 23
- Bacterial digestion: 31, 4
- Fatty acid elongation: 30, 22
- Miscellaneous: 29, 26
- Cysteine and methionine metabolism: 29, 45
- Peroxisomal fatty acid beta oxidation: 29, 13
- Primary bile acid biosynthesis: 28, 33
- Glycolysis / Gluconeogenesis: 27, 45
- Arginine and proline metabolism: 27, 28
- Glycine, serine and threonine metabolism: 26, 25
- Inositol phosphate metabolism: 24, 30
- Sphingolipid metabolism: 24, 40
- Alanine, aspartate and glutamate metabolism: 22, 30
- Valine, leucine and isoleucine degradation: 22, 35
- Terpenoid backbone biosynthesis: 22, 17
- Glycerolipid metabolism: 21, 37
- Ubiquinone and other terpenoid-quinone biosynthesis: 19, 14
- Ether lipid metabolism: 19, 22
- Biomass assembly: 19, 31
- Nicotinate and nicotinamide metabolism: 18, 24
- Mitochondrial fatty acid beta oxidation: 18, 20
- One carbon pool by folate: 17, 8
- Arachidonic acid metabolism: 17, 24
- Tyrosine metabolism: 16, 24
- Biosynthesis of unsaturated fatty acids: 16, 26
- Citrate cycle (TCA cycle): 15, 29
- Pentose phosphate pathway: 15, 13
- Starch and sucrose metabolism: 15, 20
- Fructose and mannose metabolism: 13, 17
- Pentose and glucuronate interconversions: 13, 80
- Retinol metabolism: 13, 83
- Folate biosynthesis: 12, 7
- Glutathione metabolism: 12, 23
- Histone modification: 11, 33
- Propanoate metabolism: 11, 13
- Galactose metabolism: 11, 9
- Amino sugar and nucleotide sugar metabolism: 11, 51
- Iron metabolism: 11, 5
- Selenocompound metabolism: 10, 11
- Riboflavin metabolism: 10, 24
- Protein modification by hydroxylation: 10, 3
- Pyruvate metabolism: 9, 6
- Collagen biosynthesis: 9, 19
- Glyoxylate and dicarboxylate metabolism: 9, 5
- Oxidative phosphorylation: 8, 98
- Histidine metabolism: 8, 10
- Phenylalanine metabolism: 8, 14
- beta-Alanine metabolism: 8, 9
- Sulfur metabolism: 8, 8
- Vitamin B6 metabolism: 8, 2
- Carnitine biosynthesis: 7, 27
- Pantothenate and CoA biosynthesis: 7, 6
- Taurine and hypotaurine metabolism: 7, 7
- Vitamin B12 metabolism: 7, 4
- Cyanoamino acid metabolism: 7, 9
- Lysine degradation: 6, 7
- Methane metabolism: 6, 12
- N-Glycan Biosynthesis: 5, 2
- Porphyrin and chlorophyll metabolism: 4, 74
- Reactive oxygen species degradation: 4, 10
- Protein modification: 4, 2
- Synthesis and degradation of ketone bodies: 3, 3
- Fatty acid biosynthesis: 3, 3
- Arginine and Proline metabolism: 3, 1
- Ascorbate and aldarate metabolism: 3, 4
- Monomethyl branched chain fatty acid synthesis: 3, 6
- Nitrogen metabolism: 3, 8
- Thiamine metabolism: 3, 1
- Butanoate metabolism (indirect): 3, 3
- Pentose phosphate pathway (indirect): 3, 5
- Degradation of alkylacylglycerolipids: 3, 4
- Molybdenum Cofactor Biosynthesis: 3, 7
- Glycosylphosphatidylinositol(GPI)-anchor biosynthesis: 3, 4
- Butanoate metabolism: 2, 2
- Streptomycin biosynthesis: 2, 3
- Iron-sulfur cluster biosynthesis: 2, 6
- Metal detoxification: 2, 1
- Phenylalanine metabolism (indirect): 2, 2
- Artificial conversions: 2, 0
- Isoquinoline alkaloid biosynthesis: 2, 7
- Ascaroside biosynthesis: 2, 2
- Steroid hormone biosynthesis: 2, 72
- Selenocompound metabolism (indirect): 2, 1
- Maintenance: 1, 0
- Fatty acid metabolism (indirect): 1, 1
- Pyrimidine metabolism (indirect): 1, 1
- Glycerolipid metabolism (indirect): 1, 20
- Tyrosine metabolism (indirect): 1, 1
- Melanin biosynthesis: 1, 0
- Glycolysis / Gluconeogenesis (indirect): 1, 0
- Demand reactions: 1, 0

Biomass reaction Assembly of minor components of biomass: S-Farnesyl protein [cytosol] + Protein C-terminal S-geranylgeranyl-L-cysteine [cytosol] + Hemeprotein [cytosol] + Protein C-terminal S-farnesyl-L-cysteine methyl ester [cytosol] + S-geranylgeranyl protein [cytosol] + 4 Peptide [cytosol] + Protein C-terminal S-farnesyl-L-cysteine [cytosol] + Ferrocytochrome C [mitochondria] + Protein C-terminal S-geranylgeranyl-L-cysteine methyl ester [cytosol] + Iron-sulfur cluster protein [mitochondria] => Minor components of biomass [cytosol] + apo iron-sulfur cluster protein [mitochondria] + Apo cytochrome C [mitochondria] + Apohemeprotein [cytosol] + 6 Protein-cysteine [cytosol]

Biomass reaction Assembly of body biomass (with storage): 0.207025 Collagen [cytosol] + 0.230149 glycogen [cytosol] + 0.058654 Glycan pool [cytosol] + 0.188823 RNA (biomass) [cytosol] + 0.130046 Phospholipids [cytosol] + 0.029368 Trehalose [cytosol] + 1e-05 Minor components of biomass [cytosol] + 1.15265 Mitochondrial protein [mitochondria] + 0.117468 triacylglycerol [cytosol] + 4.02871 Non-mitochondrial protein [cytosol] => Body Biomass [cytosol]